Cardiolipin Biosynthesis CL(13:0/a-17:0/i-17:0/20:0) (SMP0271254)

Organism: Mus musculus
Category: Metabolite Pathway / Metabolic

Summary:
Cardiolipin (CL) is an important component of the inner mitochondrial membrane where it constitutes about 20% of the total lipid composition. It is essential for the optimal function of numerous enzymes that are involved in mitochondrial energy metabolism (Wikipedia). Cardiolipin biosynthesis occurs mainly in the mitochondria, but there also exists an alternative synthesis route for CDP-diacylglycerol that takes place in the endoplasmic reticulum. This second route may supplement this pathway. All membrane-localized enzymes are coloured dark green in the image. First, dihydroxyacetone phosphate (or glycerone phosphate) from glycolysis is used by the cytosolic enzyme glycerol-3-phosphate dehydrogenase [NAD(+)] to synthesize sn-glycerol 3-phosphate. Second, the mitochondrial outer membrane enzyme glycerol-3-phosphate acyltransferase esterifies an acyl-group to the sn-1 position of sn-glycerol 3-phosphate to form 1-acyl-sn-glycerol 3-phosphate (lysophosphatidic acid or LPA). Third, the enzyme 1-acyl-sn-glycerol-3-phosphate acyltransferase converts LPA into phosphatidic acid (PA or 1,2-diacyl-sn-glycerol 3-phosphate) by esterifying an acyl-group to the sn-2 position of the glycerol backbone. PA is then transferred to the inner mitochondrial membrane to continue cardiolipin synthesis. Fourth, magnesium-dependent phosphatidate cytidylyltransferase catalyzes the conversion of PA into CDP-diacylglycerol. Fifth, CDP-diacylglycerol--glycerol-3-phosphate 3-phosphatidyltransferase synthesizes phosphatidylglycerophosphate (PGP). Sixth, phosphatidylglycerophosphatase and protein-tyrosine phosphatase dephosphorylates PGP to form phosphatidylglycerol (PG). Last, cardiolipin synthase catalyzes the synthesis of cardiolipin by transferring a phosphatidyl group from a second CDP-diacylglycerol to PG. It requires a divalent metal cation cofactor.

References:
PMID 3027100, PMID 3755721, PMID 3015943, PMID 1721057, PMID 16682971, PMID 16141072